Path2Models BMID000000141832: Folate biosynthesis
Organism: Leptospira interrogans serogroup Icterohaemorrhagiae serovar Lai (strain 56601)
22 reactions and 20 genes.
The model assigns no subsystems; reactions are grouped by the KEGG pathway of their KEGG reaction, so a group may be only a fragment of its pathway. Arrows are two-way because the pipeline did not curate directions.

reaction | equation | compartment | EC | gene rule | PMID
chorismate:L-glutamine aminotransferase | chorismate(2-) + L-glutamine zwitterion <-> 4-amino-4-deoxychorismate(1-) + L-glutamate | intracellular | 2.6.1.85 | LA_0110 or MetaCyc_GJBB_99_MONOMER or MetaCyc_GJBB_1573_MONOMER or MetaCyc_GJBB_2888_MONOMER | -
4-amino-4-deoxychorismate pyruvate-lyase | H(+) + pyruvate + 4-aminobenzoate <-> 4-amino-4-deoxychorismate(1-) | intracellular | 4.1.3.38 | LA_0110 or MetaCyc_GJBB_99_MONOMER | -
Tetrahydrofolyl-[Glu](n):L-glutamate gamma-ligase (ADP-forming) | Tetrahydrofolyl-[Glu](n) + ATP + L-glutamate <-> Tetrahydrofolyl-[Glu](n) + ADP + phosphate | intracellular | 6.3.2.17 | LA_0637 | -
Tetrahydrofolate:L-glutamate gamma-ligase (ADP-forming) | ATP + (6S)-5,6,7,8-tetrahydrofolate + L-glutamate <-> a tetrahydrofolate-glutamate + ADP + phosphate | intracellular | 6.3.2.17 | LA_0637 | -
7,8-dihydropteroate:L-glutamate ligase (ADP-forming) | H(+) + dihydrofolate(2-) + ADP + phosphate <-> ATP + L-glutamate + 7,8-dihydropteroate | intracellular | 6.3.2.12, 6.3.2.17 | LA_0637 or MetaCyc_GJBB_516_MONOMER | -
2-amino-4-hydroxy-6-hydroxymethyl-7,8-dihydropteridine-diphosphate:4-aminobenzoate 2-amino-4-hydroxydihydropteridine-6-methenyltransferase | 2-Amino-4-hydroxy-6-hydroxymethyl-7,8-dihydropteridine diphosphate + 4-aminobenzoate <-> diphosphate(3-) + 7,8-dihydropteroate | intracellular | 2.5.1.15 | LA_0057 or MetaCyc_GJBB_51_MONOMER | -
2-amino-4-hydroxy-6-hydroxymethyl-7,8-dihydropteridine:4-aminobenzoate 2-amino-4-hydroxydihydropteridine-6-methenyltransferase | H2O + 7,8-dihydropteroate <-> 4-aminobenzoate + 2-amino-6-(hydroxymethyl)-7,8-dihydropteridin-4-ol | intracellular | 2.5.1.15 | LA_0057 | -
ATP:2-amino-4-hydroxy-6-hydroxymethyl-7,8-dihydropteridine 6'-pyrophosphotransferase | H(+) + 2-Amino-4-hydroxy-6-hydroxymethyl-7,8-dihydropteridine diphosphate + AMP <-> ATP + 2-amino-6-(hydroxymethyl)-7,8-dihydropteridin-4-ol | intracellular | 2.7.6.3 | LA_3959 or MetaCyc_GJBB_3140_MONOMER | -
2-amino-4-hydroxy-6-(D-erythro-1,2,3-trihydroxypropyl)-7,8-dihydropteridine glycolaldehyde-lyase | 7,8-dihydroneopterin <-> glycolaldehyde + 2-amino-6-(hydroxymethyl)-7,8-dihydropteridin-4-ol | intracellular | 4.1.2.25 | - | -
R04638 | H2O + 7,8-dihydroneopterin 3'-triphosphate(4-) <-> H(+) + diphosphate(3-) + 7,8-dihydroneopterin 3'-phosphate(2-) | intracellular | 3.6.1.-, 3.6.1.n4 | - | -
R04621 | phosphate + 7,8-dihydroneopterin <-> 7,8-dihydroneopterin 3'-phosphate(2-) + H2O | intracellular | 3.6.1.- | - | -
GTP 8,9-hydrolase | H(+) + H2O + GTP <-> Formamidopyrimidine nucleoside triphosphate | intracellular | 3.5.4.16 | LA_4255 | -
formamidopyrimidine nucleoside triphosphate amidohydrolase | H2O + Formamidopyrimidine nucleoside triphosphate <-> 2 H(+) + formate + triaminopyrimidine triphosphate | intracellular | 3.5.4.16 | LA_4255 | -
2,5-Diaminopyrimidine nucleoside triphosphate mutase | H(+) + triaminopyrimidine triphosphate <-> 2,5-Diamino-6-(5'-triphosphoryl-3',4'-trihydroxy-2'-oxopentyl)- amino-4-oxopyrimidine | intracellular | 3.5.4.16 | LA_4255 | -
2-Amino-4-hydroxy-6-(erythro-1,2,3-trihydroxypropyl) dihydropteridine triphosphate hydrolase | H(+) + H2O + 7,8-dihydroneopterin 3'-triphosphate(4-) <-> 2,5-Diamino-6-(5'-triphosphoryl-3',4'-trihydroxy-2'-oxopentyl)- amino-4-oxopyrimidine | intracellular | 3.5.4.16 | LA_4255 | -
7-carboxy-7-carbaguanine:ammonia ligase (ADP-forming) | H(+) + H2O + 7-cyano-7-deazaguanine + ADP + phosphate <-> NH4(+) + ATP + 7-carboxy-7-deazaguanine | intracellular | 6.3.4.20 | LA_0333 | -
6-carboxy-5,6,7,8-tetrahydropterin ammonia-lyase | H(+) + 6-carboxy-5,6,7,8-tetrahydropterin <-> NH4(+) + 7-carboxy-7-deazaguanine | intracellular | 4.3.99.3 | LA_4037 | -
7-aminomethyl-7-carbaguanine:NADP+ oxidoreductase | 3 H(+) + 7-cyano-7-deazaguanine + 2 NADPH <-> 7-ammoniomethyl-7-deazaguanine + 2 NADP(+) | intracellular | 1.7.1.13 | LA_2085 or MetaCyc_GJBB_1682_MONOMER | -
5,6,7,8-tetrahydrofolate:NADP+ oxidoreductase | H(+) + dihydrofolate(2-) + NADPH <-> NADP(+) + (6S)-5,6,7,8-tetrahydrofolate | intracellular | 1.5.1.3 | - | -
2-Amino-4-hydroxy-6-(erythro-1,2,3-trihydroxypropyl) dihydropteridine triphosphate phosphohydrolase (alkaline optimum) | 3 H2O + 7,8-dihydroneopterin 3'-triphosphate(4-) <-> 2 H(+) + 3 phosphate + 7,8-dihydroneopterin | intracellular | 3.1.3.1 | LA_4246 | -
2-amino-4-hydroxy-6-(erythro-1,2,3-trihydroxypropyl) dihydropteridine triphosphate lyase | H(+) + triphosphate(4-) + 6-pyruvoyl-5,6,7,8-tetrahydropterin <-> H(+) + 7,8-dihydroneopterin 3'-triphosphate(4-) | intracellular | 4.2.3.12 | LA_0332 or LA_2749 or MetaCyc_GJBB_279_MONOMER or MetaCyc_GJBB_2236_MONOMER | -
7,8-dihydroneopterin 3'-triphosphate acetaldehyde-lyase (6-carboxy-5,6,7,8-tetrahydropterin and triphosphate-forming) | H(+) + H2O + 7,8-dihydroneopterin 3'-triphosphate(4-) <-> 2 H(+) + 6-carboxy-5,6,7,8-tetrahydropterin + triphosphate(4-) + acetaldehyde | intracellular | 4.1.2.50 | LA_0332 or LA_2749 | -